One subsystem of 85963.7 (emmamglass/Bacterial_Pathogens_GENRE_Database), a genome-scale metabolic model of Helicobacter pylori J99: 9 reactions and 6 genes.
The model file names no subsystems; reactions are grouped by the subsystem or pathway that their identifiers have in BiGG, VMH, KEGG or MetaCyc, so a group may be only a fragment of its pathway.
The model names genes by KEGG entries, such as hpj:jhp_1398. These are probably homologs, not this organism's own genes.

- 5-Amino-6--5-phosphoribitylaminouracil + NADP ⇌ NADPH + H+ + 5-Amino-6--5-phosphoribosylaminouracil in the cytosol. 5-Amino-6-(5-Phosphoribitylamino)Uracil:Nadp+ 1'-Oxidoreductase (EC 1.1.1.193), encoded by hpj:jhp_1398.
- D-Ribulose5-phosphate → Formate + H+ + 3-4-dihydroxy-2-butanone4-phosphate in the cytosol. 3,4-Dihydroxy-2-butanone 4-phosphate synthase (EC 4.1.99.12), encoded by hpj:jhp_0740.
- 4--1-D-Ribitylamino-5-aminouracil + 3-4-dihydroxy-2-butanone4-phosphate → 6-7-Dimethyl-8--1-D-ribityllumazine + 2 H2O + Phosphate + H+ in the cytosol. 5-amino-6-(D-ribitylamino)uracil butanedionetransferase (EC 2.5.1.78), encoded by hpj:jhp_0002.
- H+ + 2 6-7-Dimethyl-8--1-D-ribityllumazine → Riboflavin + 4--1-D-Ribitylamino-5-aminouracil in the cytosol. 6,7-Dimethyl-8-(1-D-ribityl)lumazine:6,7-dimethyl-8-(1-D-ribityl) (EC 2.5.1.9), encoded by hpj:jhp_1482.
- Riboflavin + ATP ⇌ ADP + FMN in the cytosol. ATP:riboflavin 5'-phosphotransferase (EC 2.7.1.26), encoded by hpj:jhp_0338.
- ATP + FMN → PPi + FAD in the cytosol. ATP:FMN adenylyltransferase (EC 2.7.7.2), encoded by hpj:jhp_0338.
- 3 H2O + GTP → PPi + Formate + 3 H+ + 2,5-Diamino-6-(5'-phosphoribosylamino)-4-pyrimidineone in the cytosol. GTP 7,8-8,9-dihydrolase (diphosphate-forming) (EC 3.5.4.25), encoded by hpj:jhp_0740 or hpye:HPOKI154_04080.
- 2,5-Diamino-6-(5'-phosphoribosylamino)-4-pyrimidineone + H2O + H+ → NH3 + 5-Amino-6--5-phosphoribosylaminouracil in the cytosol. 2,5-Diamino-6-hydroxy-4-(5-phosphoribosylamino)-pyrimidine 2-aminohydrolase (EC 3.5.4.26), encoded by hpj:jhp_1398.
- H2O + 5-Amino-6--5-phosphoribitylaminouracil → Phosphate + 4--1-D-Ribitylamino-5-aminouracil in the cytosol. pyrimidine phosphatase (EC 3.1.3.-, 3.1.3.104), no gene assigned.

Genes: hpj:jhp_1398, hpj:jhp_0002, hpj:jhp_0338, hpj:jhp_0740, hpye:HPOKI154_04080, hpj:jhp_1482

Subsystem: Riboflavin metabolism